One subsystem of AGORA2 Salmonella enterica subsp enterica serovar Newport str Levine 1, a genome-scale metabolic model of Salmonella enterica subsp enterica serovar Newport str Levine 1, version 2.01: 6 reactions and 21 genes.

1. Oxaloacetate Decarboxylase, EC 1.1.1.38, 1.1.1.40, 4.1.1.-, 4.1.1.3
   H+ + Oxaloacetate -> CO2 + Pyruvate  (cytosol)
   Genes: (SEENLE01_RS16275 or SEENLE01_RS20330 or SEENLE01_RS02475) or (SEENLE01_RS16270 or SEENLE01_RS02480 or SEENLE01_RS20335) or (SEENLE01_RS16265 or SEENLE01_RS02485 or SEENLE01_RS20340)
   KEGG R00219; MetaNetX MNXR102097

2. Propanoate:CoA ligase (AMP-forming) irreversible
   ATP + H+ + Propionate -> Propinol adenylate + Diphosphate  (cytosol)
   Genes: SEENLE01_RS22305 or WP_000083877.1

3. Propinol Adenylate:Coa Ligase (AMP-Forming) Ec:6.2.1.17 Ec:6.2.1.1
   Propinol adenylate + CoA <-> AMP + H+ + Propanoyl-CoA  (cytosol)
   Genes: SEENLE01_RS22305 or WP_000083877.1
   MetaNetX MNXR5630

4. ATP:(R)-Glycerate 3-Phosphotransferase Ec:2.7.1.31
   ATP + D-glycerate -> 3-Phospho-D-glycerate + ADP + H+  (cytosol)
   Genes: (SEENLE01_RS17820 or SEENLE01_RS04595 or SEENLE01_RS06800 or WP_000706377.1 or WP_000706323.1 or WP_000706493.1) or (SEENLE01_RS07090 or SEENLE01_RS12415)
   MetaNetX MNXR2756

5. Isocitrate:NADP+ Oxidoreductase (Decarboxylating) Ec:1.1.1.42
   Isocitrate + NADP+ <-> oxalatosuccinate(3-) + H+ + NADPH  (cytosol)
   Genes: SEENLE01_RS13530 or SEENLE01_RS13890
   KEGG R01899; MetaNetX MNXR105340

6. Oxalosuccinate:NADP+ Oxidoreductase (Decarboxylating) Ec:1.1.1.42
   oxalatosuccinate(3-) + H+ -> 2-Oxoglutarate + CO2  (cytosol)
   Genes: SEENLE01_RS13890 or SEENLE01_RS13530
   KEGG R00268; MetaNetX MNXR105305

Subsystem: Unassigned